Path2Models BMID000000141223: Glyoxylate and dicarboxylate metabolism
Organism: Xenorhabdus nematophila (strain ATCC 19061 / DSM 3370 / LMG 1036 / NCIB 9965 / AN6)
30 reactions and 41 genes.
The model assigns no subsystems; reactions are grouped by the KEGG pathway of their KEGG reaction, so a group may be only a fragment of its pathway. Arrows are two-way because the pipeline did not curate directions.

reaction | equation | compartment | EC | gene rule | PMID
MNXR30609_i: isocitrate hydro-lyase (cis-aconitate-forming) | H2O + cis-aconitate(3-) <=> isocitrate(3-) | intracellular | 4.2.1.3 | acnB or acnA | -
MNXR31733_i: isocitrate glyoxylate-lyase (succinate-forming) | isocitrate(3-) <=> succinate(2-) + glyoxylate | intracellular | 4.1.3.1 | aceA | -
MNXR3388_i: acetyl-CoA:glyoxylate C-acetyltransferase (thioester-hydrolysing, carboxymethyl-forming) | H2O + acetyl-CoA(4-) + glyoxylate <=> H(+) + CoA + (S)-malate | intracellular | 2.3.3.9, 4.1.3.2 | aceB or MetaCyc_GHY4_3924_MONOMER | -
MNXR3464_i: (S)-malate:NAD+ oxidoreductase | H(+) + NADH(2-) + oxaloacetate <=> NAD(+) + (S)-malate | intracellular | 1.1.1.299, 1.1.1.37, 1.1.1.38 | mdh or MetaCyc_GHY4_489_MONOMER | -
MNXR9750_i: (S)-Malate:CoA ligase (ADP-forming) | CoA + ATP + (S)-malate <=> (S)-malyl-CoA + ADP + phosphate | intracellular | 6.2.1.9 | MetaCyc_GHY4_1417_MONOMER | -
MNXR7109_i: (3S)-3-carboxy-3-hydroxypropanoyl-CoA glyoxylate-lyase (acetyl-CoA-forming) | acetyl-CoA(4-) + glyoxylate <=> (S)-malyl-CoA | intracellular | 4.1.3.24 | - | -
MNXR2769_i: D-Glycerate:NAD+ 2-oxidoreductase | H(+) + NADH(2-) + 3-hydroxypyruvate <=> D-glycerate + NAD(+) | intracellular | 1.1.1.26, 1.1.1.29, 1.1.1.79, 1.1.1.81 | ghrA | -
MNXR2756_i: ATP:(R)-glycerate 3-phosphotransferase | H(+) + 3-phospho-D-glycerate + ADP <=> D-glycerate + ATP | intracellular | 2.7.1.31 | XNC1_RS02870 or MetaCyc_GHY4_675_MONOMER | -
MNXR3016_i: D-Glycerate:NADP+ 2-oxidoreductase | H(+) + 3-hydroxypyruvate + NADPH <=> D-glycerate + NADP(+) | intracellular | 1.1.1.79, 1.1.1.81, 1.1.1.92 | ghrA | -
MNXR2760_i: glycolate:NADP+ oxidoreductase | H(+) + NADPH + glyoxylate <=> glycolate + NADP(+) | intracellular | 1.1.1.26, 1.1.1.79 | ghrA or MetaCyc_GHY4_2134_MONOMER | -
MNXR4193_i: 2-Phosphoglycolate phosphohydrolase | H2O + 2-phosphonatoglycolate(3-) <=> glycolate + phosphate | intracellular | 3.1.3.18 | XNC1_RS00265 or MetaCyc_GHY4_57_MONOMER or MetaCyc_GHY4_238_MONOMER or MetaCyc_GHY4_2199_MONOMER | -
MNXR2764_i: Glycolate:oxygen 2-oxidoreductase | hydrogen peroxide + glyoxylate <=> glycolate + dioxygen | intracellular | 1.1.3.-, 1.1.3.15 | ghrA | -
MNXR2759_i: Glycolate:NAD+ oxidoreductase | H(+) + NADH(2-) + glyoxylate <=> glycolate + NAD(+) | intracellular | 1.1.1.26, 1.1.1.29, 1.1.1.79 | ghrA | -
MNXR56637_i: glycolate:acceptor 2-oxidoreductase | AH2 + glyoxylate <=> glycolate + an oxidized electron acceptor | intracellular | 1.1.99.14 | ghrA | -
MNXR2200_i: Formate:NAD+ oxidoreductase | formate + NAD(+) <=> NADH(2-) + CO(2) | intracellular | 1.2.1.2 | XNC1_RS00365 or XNC1_RS00370 or MetaCyc_GHY4_535_MONOMER | -
MNXR2758_i: glycine synthase | glycine + (6S)-5,6,7,8-tetrahydrofolate + NAD(+) <=> NADH(2-) + CO(2) + NH4(+) + (6R)-5,10-methylenetetrahydrofolate | intracellular | 1.4.4.2, 1.8.1.4, 2.1.2.10 | gcvH or gcvT or MetaCyc_GHY4_1112_MONOMER | -
MNXR59452_i: Formate:ferricytochrome-b1 oxidoreductase | H(+) + CO(2) + ferrocytochrome b1 <=> formate + ferricytochrome b1 | intracellular | 1.2.2.1 | MetaCyc_GHY4_535_MONOMER | -
MNXR2317_i: 10-Formyltetrahydrofolate amidohydrolase | H2O + 10-formyltetrahydrofolate(2-) <=> H(+) + formate + (6S)-5,6,7,8-tetrahydrofolate | intracellular | 3.5.1.10 | purU or MetaCyc_GHY4_2487_MONOMER | -
MNXR31971_i: N-Formyl-L-glutamate amidohydrolase | formate + L-glutamate <=> N-formyl-L-glutamate(2-) + H2O | intracellular | 3.5.1.68 | - | -
MNXR7341_i: N-Formyl-L-methionine amidohydrolase | H2O + N-formyl-L-methioninate <=> formate + L-methionine zwitterion | intracellular | 3.5.1.31 | MetaCyc_GHY4_352_MONOMER or MetaCyc_GHY4_1041_MONOMER | -
MNXR2619_i: 5,10-Methylenetetrahydrofolate:glycine hydroxymethyltransferase | (6R)-5,10-methylenetetrahydrofolate + H2O + glycine <=> L-serine + (6S)-5,6,7,8-tetrahydrofolate | intracellular | 2.1.2.1 | glyA or gcvT or MetaCyc_GHY4_3286_MONOMER or MetaCyc_GHY4_4216_MONOMER | -
MNXR5465_i: L-Serine:glyoxylate aminotransferase | L-serine + glyoxylate <=> glycine + 3-hydroxypyruvate | intracellular | 2.6.1.45 | glyA | -
MNXR7120_i: meso-tartrate:NAD+ oxidoreductase | H(+) + NADH(2-) + 2-hydroxy-3-oxosuccinate(2-) <=> (2R,3S)-tartrate + NAD(+) | intracellular | 1.1.1.93, 1.3.1.7 | XNC1_RS02440 or MetaCyc_GHY4_568_MONOMER | -
MNXR16467_i: R06180 | H(+) + NADH(2-) + 2-hydroxy-3-oxosuccinate(2-) <=> NAD(+) + L-tartrate | intracellular | 1.1.1.93 | XNC1_RS02440 or MetaCyc_GHY4_568_MONOMER | -
MNXR32767_i: L-Glutamate:ammonia ligase (ADP-forming) | H(+) + L-glutamine zwitterion + ADP + phosphate <=> NH4(+) + ATP + L-glutamate | intracellular | 6.3.1.2 | glnA or glsB or MetaCyc_GHY4_4385_MONOMER | -
MNXR1045_i: hydrogen-peroxide:hydrogen-peroxide oxidoreductase | 2 H2O + dioxygen <=> 2 hydrogen peroxide | intracellular | 1.11.1.21, 1.11.1.6 | - | -
MNXR1487_i: 4-hydroxy-2-oxoglutarate glyoxylate-lyase (pyruvate-forming) | pyruvate + glyoxylate <=> 4-hydroxy-2-oxoglutarate(2-) | intracellular | 4.1.1.3, 4.1.2.14, 4.1.3.16 | XNC1_RS16645 | -
MNXR443_i: citrate hydro-lyase (cis-aconitate-forming) | H2O + cis-aconitate(3-) <=> citrate | intracellular | 4.2.1.3, 4.2.1.4 | acnB or acnA or MetaCyc_GHY4_1092_MONOMER or MetaCyc_GHY4_2410_MONOMER | -
MNXR1298_i: acetyl-CoA:oxaloacetate C-acetyltransferase (thioester-hydrolysing) | H2O + acetyl-CoA(4-) + oxaloacetate <=> H(+) + CoA + citrate | intracellular | 2.3.3.1, 2.3.3.3, 4.1.3.7 | XNC1_RS05995 or MetaCyc_GHY4_1229_MONOMER or MetaCyc_GHY4_1410_MONOMER | -
MNXR154_i: (3R)-3-Hydroxybutanoyl-CoA hydro-lyase | H2O + crotonoyl-CoA(4-) <=> (R)-3-hydroxybutanoyl-CoA(4-) | intracellular | 1.1.1.36, 4.2.1.55 | MetaCyc_GHY4_4589_MONOMER | -

Genes: acnB, acnA, MetaCyc_GHY4_1092_MONOMER, MetaCyc_GHY4_2410_MONOMER, XNC1_RS05995, MetaCyc_GHY4_1229_MONOMER, MetaCyc_GHY4_1410_MONOMER, mdh, MetaCyc_GHY4_489_MONOMER, glnA, glsB, MetaCyc_GHY4_4385_MONOMER, XNC1_RS02870, MetaCyc_GHY4_675_MONOMER, glyA, gcvT, MetaCyc_GHY4_3286_MONOMER, MetaCyc_GHY4_4216_MONOMER, ghrA, aceB, MetaCyc_GHY4_3924_MONOMER, XNC1_RS16645, aceA, purU, MetaCyc_GHY4_2487_MONOMER, MetaCyc_GHY4_2134_MONOMER, XNC1_RS00365, XNC1_RS00370, MetaCyc_GHY4_535_MONOMER, XNC1_RS02440, MetaCyc_GHY4_568_MONOMER, XNC1_RS00265, MetaCyc_GHY4_57_MONOMER, MetaCyc_GHY4_238_MONOMER, MetaCyc_GHY4_2199_MONOMER, gcvH, MetaCyc_GHY4_1112_MONOMER, MetaCyc_GHY4_1417_MONOMER, MetaCyc_GHY4_4589_MONOMER, MetaCyc_GHY4_352_MONOMER, MetaCyc_GHY4_1041_MONOMER